Sphingolipid metabolism in Saccharomyces cerevisiae S288C
Subsystem of Model Exported from COBRA Toolbox (hongzhonglu/yeast_GEM_multi_omics_analysis), a genome-scale metabolic model of Saccharomyces cerevisiae S288C. It holds 77 reactions and 7 genes.

1. IPS phospholipase C
   H2O + mannosylinositol phosphorylceramide A (C24) -> ceramide-1 (C24) + mannose-1D-myo-inositol 1-phosphate  (cytoplasm)
   Genes: ISC1

2. ceramide-1 hydroxylase (24C)
   ceramide-1 (C24) + H+ + NADPH + oxygen -> ceramide-2 (C24) + H2O + NADP(+)  (cytoplasm)
   Genes: SUR2

3. ceramide-3 synthase (24C)
   ceramide-2 (C24) + H+ + NADPH + oxygen -> ceramide-3 (C24) + H2O + NADP(+)  (cytoplasm)
   Genes: SCS7

4. ceramide-4 synthase (24C)
   ceramide-3 (C24) + H+ + NADPH + oxygen -> ceramide-4 (C24) + H2O + NADP(+)  (cytoplasm)
   Genes: SCS7

5. dihydroceramidase
   ceramide-2 (C24) + H2O -> lignoceric acid + phytosphingosine  (cytoplasm)
   Genes: YDC1
   Note: model.S(611,299) curated (PR #222)

6. dihydroceramidase
   lignoceric acid + sphinganine <-> ceramide-1 (C24) + H2O  (cytoplasm)
   Genes: YDC1
   Note: model.S(611,297) curated (PR #222)

7. ceramide-1 hydroxylase (24C)
   ceramide-1 (C24) + H+ + NADPH + oxygen -> ceramide-2' (C24) + H2O + NADP(+)  (cytoplasm)
   Genes: SCS7

8. IPS phospholipase C
   H2O + mannosylinositol phosphorylceramide A (C26) -> ceramide-1 (C26) + mannose-1D-myo-inositol 1-phosphate  (cytoplasm)
   Genes: ISC1

9. ceramide-1 hydroxylase (26C)
   ceramide-1 (C26) + H+ + NADPH + oxygen -> ceramide-2 (C26) + H2O + NADP(+)  (cytoplasm)
   Genes: SUR2

10. ceramide-3 synthase (26C)
   ceramide-2 (C26) + H+ + NADPH + oxygen -> ceramide-3 (C26) + H2O + NADP(+)  (cytoplasm)
   Genes: SCS7

11. ceramide-4 synthase (26C)
   ceramide-3 (C26) + H+ + NADPH + oxygen -> ceramide-4 (C26) + H2O + NADP(+)  (cytoplasm)
   Genes: SCS7

12. dihydroceramidase
   ceramide-2 (C26) + H2O -> cerotic acid + phytosphingosine  (cytoplasm)
   Genes: YDC1
   Note: model.S(611,300) curated (PR #222)

13. dihydroceramidase
   cerotic acid + sphinganine <-> ceramide-1 (C26) + H2O  (cytoplasm)
   Genes: YDC1
   Note: model.S(611,298) curated (PR #222)

14. ceramide-1 hydroxylase (26C)
   ceramide-1 (C26) + H+ + NADPH + oxygen -> ceramide-2' (C26) + H2O + NADP(+)  (cytoplasm)
   Genes: SCS7

15. IPS phospholipase C
   H2O + mannosylinositol phosphorylceramide B' (C24) -> ceramide-2' (C24) + mannose-1D-myo-inositol 1-phosphate  (cytoplasm)
   Genes: ISC1

16. IPS phospholipase C
   H2O + mannosylinositol phosphorylceramide B' (C26) -> ceramide-2' (C26) + mannose-1D-myo-inositol 1-phosphate  (cytoplasm)
   Genes: ISC1

17. IPS phospholipase C
   H2O + mannosylinositol phosphorylceramide B (C24) -> ceramide-2 (C24) + mannose-1D-myo-inositol 1-phosphate  (cytoplasm)
   Genes: ISC1

18. IPS phospholipase C
   H2O + mannosylinositol phosphorylceramide B (C26) -> ceramide-2 (C26) + mannose-1D-myo-inositol 1-phosphate  (cytoplasm)
   Genes: ISC1

19. IPS phospholipase C
   H2O + mannosylinositol phosphorylceramide C (C24) -> ceramide-3 (C24) + mannose-1D-myo-inositol 1-phosphate  (cytoplasm)
   Genes: ISC1

20. IPS phospholipase C
   H2O + mannosylinositol phosphorylceramide C (C26) -> ceramide-3 (C26) + mannose-1D-myo-inositol 1-phosphate  (cytoplasm)
   Genes: ISC1

21. IPS phospholipase C
   H2O + mannosylinositol phosphorylceramide D (C24) -> ceramide-4 (C24) + mannose-1D-myo-inositol 1-phosphate  (cytoplasm)
   Genes: ISC1

22. IPS phospholipase C
   H2O + mannosylinositol phosphorylceramide D (C26) -> ceramide-4 (C26) + mannose-1D-myo-inositol 1-phosphate  (cytoplasm)
   Genes: ISC1

23. IPS phospholipase C
   H2O + inositol phosphomannosylinositol phosphoceramide A (C24) -> ceramide-1 (C24) + mannose-(1D-myo-inositol 1-phosphate)2  (cytoplasm)
   Genes: ISC1

24. IPS phospholipase C
   H2O + inositol phosphomannosylinositol phosphoceramide A (C26) -> ceramide-1 (C26) + mannose-(1D-myo-inositol 1-phosphate)2  (cytoplasm)
   Genes: ISC1

25. IPS phospholipase C
   H2O + inositol phosphomannosylinositol phosphoceramide B' (C24) -> ceramide-2' (C24) + mannose-(1D-myo-inositol 1-phosphate)2  (cytoplasm)
   Genes: ISC1

26. IPS phospholipase C
   H2O + inositol phosphomannosylinositol phosphoceramide B' (C26) -> ceramide-2' (C26) + mannose-(1D-myo-inositol 1-phosphate)2  (cytoplasm)
   Genes: ISC1

27. IPS phospholipase C
   H2O + inositol phosphomannosylinositol phosphoceramide B (C24) -> ceramide-2 (C24) + mannose-(1D-myo-inositol 1-phosphate)2  (cytoplasm)
   Genes: ISC1

28. IPS phospholipase C
   H2O + inositol phosphomannosylinositol phosphoceramide B (C26) -> ceramide-2 (C26) + mannose-(1D-myo-inositol 1-phosphate)2  (cytoplasm)
   Genes: ISC1

29. IPS phospholipase C
   H2O + inositol phosphomannosylinositol phosphoceramide C (C24) -> ceramide-3 (C24) + mannose-(1D-myo-inositol 1-phosphate)2  (cytoplasm)
   Genes: ISC1

30. IPS phospholipase C
   H2O + inositol phosphomannosylinositol phosphoceramide C (C26) -> ceramide-3 (C26) + mannose-(1D-myo-inositol 1-phosphate)2  (cytoplasm)
   Genes: ISC1

31. IPS phospholipase C
   H2O + inositol phosphomannosylinositol phosphoceramide D (C24) -> ceramide-4 (C24) + mannose-(1D-myo-inositol 1-phosphate)2  (cytoplasm)
   Genes: ISC1

32. IPS phospholipase C
   H2O + inositol phosphomannosylinositol phosphoceramide D (C26) -> ceramide-4 (C26) + mannose-(1D-myo-inositol 1-phosphate)2  (cytoplasm)
   Genes: ISC1

33. IPS phospholipase C
   H2O + inositol-P-ceramide A (C24) -> 1D-myo-inositol 3-phosphate + ceramide-1 (C24) + 2 H+  (cytoplasm)
   Genes: ISC1
   Note: model.S(606,481) curated (PR #222)

34. IPS phospholipase C
   H2O + inositol-P-ceramide A (C26) -> 1D-myo-inositol 3-phosphate + ceramide-1 (C26) + 2 H+  (cytoplasm)
   Genes: ISC1
   Note: model.S(606,482) curated (PR #222)

35. IPS phospholipase C
   H2O + inositol-P-ceramide B' (C24) -> 1D-myo-inositol 3-phosphate + ceramide-2' (C24) + 2 H+  (cytoplasm)
   Genes: ISC1
   Note: model.S(606,483) curated (PR #222)

36. IPS phospholipase C
   H2O + inositol-P-ceramide B' (C26) -> 1D-myo-inositol 3-phosphate + ceramide-2' (C26) + 2 H+  (cytoplasm)
   Genes: ISC1
   Note: model.S(606,484) curated (PR #222)

37. IPS phospholipase C
   H2O + inositol-P-ceramide B (C24) -> 1D-myo-inositol 3-phosphate + ceramide-2 (C24) + 2 H+  (cytoplasm)
   Genes: ISC1
   Note: model.S(606,485) curated (PR #222)

38. IPS phospholipase C
   H2O + inositol-P-ceramide B (C26) -> 1D-myo-inositol 3-phosphate + ceramide-2 (C26) + 2 H+  (cytoplasm)
   Genes: ISC1
   Note: model.S(606,486) curated (PR #222)

39. IPS phospholipase C
   H2O + inositol-P-ceramide C (C24) -> 1D-myo-inositol 3-phosphate + ceramide-3 (C24) + 2 H+  (cytoplasm)
   Genes: ISC1
   Note: model.S(606,487) curated (PR #222)

40. IPS phospholipase C
   H2O + inositol-P-ceramide C (C26) -> 1D-myo-inositol 3-phosphate + ceramide-3 (C26) + 2 H+  (cytoplasm)
   Genes: ISC1
   Note: model.S(606,488) curated (PR #222)

41. IPS phospholipase C
   H2O + inositol-P-ceramide D (C24) -> 1D-myo-inositol 3-phosphate + ceramide-4 (C24) + 2 H+  (cytoplasm)
   Genes: ISC1
   Note: model.S(606,489) curated (PR #222)

42. IPS phospholipase C
   H2O + inositol-P-ceramide D (C26) -> 1D-myo-inositol 3-phosphate + ceramide-4 (C26) + 2 H+  (cytoplasm)
   Genes: ISC1
   Note: model.S(606,490) curated (PR #222)

43. IPS phospholipase C
   H2O + mannosylinositol phosphorylceramide A (C24) -> ceramide-1 (C24) + mannose-1D-myo-inositol 1-phosphate  (cytoplasm)
   Genes: ISC1

44. IPS phospholipase C
   H2O + mannosylinositol phosphorylceramide A (C26) -> ceramide-1 (C26) + mannose-1D-myo-inositol 1-phosphate  (cytoplasm)
   Genes: ISC1

45. IPS phospholipase C
   H2O + mannosylinositol phosphorylceramide B' (C24) -> ceramide-2' (C24) + mannose-1D-myo-inositol 1-phosphate  (cytoplasm)
   Genes: ISC1

46. IPS phospholipase C
   H2O + mannosylinositol phosphorylceramide B' (C26) -> ceramide-2' (C26) + mannose-1D-myo-inositol 1-phosphate  (cytoplasm)
   Genes: ISC1

47. IPS phospholipase C
   H2O + mannosylinositol phosphorylceramide B (C24) -> ceramide-2 (C24) + mannose-1D-myo-inositol 1-phosphate  (cytoplasm)
   Genes: ISC1

48. IPS phospholipase C
   H2O + mannosylinositol phosphorylceramide B (C26) -> ceramide-2 (C26) + mannose-1D-myo-inositol 1-phosphate  (cytoplasm)
   Genes: ISC1

49. IPS phospholipase C
   H2O + mannosylinositol phosphorylceramide C (C24) -> ceramide-3 (C24) + mannose-1D-myo-inositol 1-phosphate  (cytoplasm)
   Genes: ISC1

50. IPS phospholipase C
   H2O + mannosylinositol phosphorylceramide C (C26) -> ceramide-3 (C26) + mannose-1D-myo-inositol 1-phosphate  (cytoplasm)
   Genes: ISC1

51. IPS phospholipase C
   H2O + mannosylinositol phosphorylceramide D (C24) -> ceramide-4 (C24) + mannose-1D-myo-inositol 1-phosphate  (cytoplasm)
   Genes: ISC1

52. IPS phospholipase C
   H2O + mannosylinositol phosphorylceramide D (C26) -> ceramide-4 (C26) + mannose-1D-myo-inositol 1-phosphate  (cytoplasm)
   Genes: ISC1

53. IPS phospholipase C
   H2O + inositol phosphomannosylinositol phosphoceramide A (C24) -> ceramide-1 (C24) + mannose-(1D-myo-inositol 1-phosphate)2  (cytoplasm)
   Genes: ISC1

54. IPS phospholipase C
   H2O + inositol phosphomannosylinositol phosphoceramide A (C26) -> ceramide-1 (C26) + mannose-(1D-myo-inositol 1-phosphate)2  (cytoplasm)
   Genes: ISC1

55. IPS phospholipase C
   H2O + inositol phosphomannosylinositol phosphoceramide B' (C24) -> ceramide-2' (C24) + mannose-(1D-myo-inositol 1-phosphate)2  (cytoplasm)
   Genes: ISC1

56. IPS phospholipase C
   H2O + inositol phosphomannosylinositol phosphoceramide B' (C26) -> ceramide-2' (C26) + mannose-(1D-myo-inositol 1-phosphate)2  (cytoplasm)
   Genes: ISC1

57. IPS phospholipase C
   H2O + inositol phosphomannosylinositol phosphoceramide B (C24) -> ceramide-2 (C24) + mannose-(1D-myo-inositol 1-phosphate)2  (cytoplasm)
   Genes: ISC1

58. IPS phospholipase C
   H2O + inositol phosphomannosylinositol phosphoceramide B (C26) -> ceramide-2 (C26) + mannose-(1D-myo-inositol 1-phosphate)2  (cytoplasm)
   Genes: ISC1

59. IPS phospholipase C
   H2O + inositol phosphomannosylinositol phosphoceramide C (C24) -> ceramide-3 (C24) + mannose-(1D-myo-inositol 1-phosphate)2  (cytoplasm)
   Genes: ISC1

60. IPS phospholipase C
   H2O + inositol phosphomannosylinositol phosphoceramide C (C26) -> ceramide-3 (C26) + mannose-(1D-myo-inositol 1-phosphate)2  (cytoplasm)
   Genes: ISC1

61. IPS phospholipase C
   H2O + inositol phosphomannosylinositol phosphoceramide D (C24) -> ceramide-4 (C24) + mannose-(1D-myo-inositol 1-phosphate)2  (cytoplasm)
   Genes: ISC1

62. IPS phospholipase C
   H2O + inositol phosphomannosylinositol phosphoceramide D (C26) -> ceramide-4 (C26) + mannose-(1D-myo-inositol 1-phosphate)2  (cytoplasm)
   Genes: ISC1

63. IPS phospholipase C
   H2O + inositol-P-ceramide A (C24) -> 1D-myo-inositol 1-phosphate + ceramide-1 (C24) + 2 H+  (cytoplasm)
   Genes: ISC1
   Note: model.S(602,511) curated (PR #222)

64. IPS phospholipase C
   H2O + inositol-P-ceramide A (C26) -> 1D-myo-inositol 1-phosphate + ceramide-1 (C26) + 2 H+  (cytoplasm)
   Genes: ISC1
   Note: model.S(602,512) curated (PR #222)

65. IPS phospholipase C
   H2O + inositol-P-ceramide B' (C24) -> 1D-myo-inositol 1-phosphate + ceramide-2' (C24) + 2 H+  (cytoplasm)
   Genes: ISC1
   Note: model.S(602,513) curated (PR #222)

66. IPS phospholipase C
   H2O + inositol-P-ceramide B' (C26) -> 1D-myo-inositol 1-phosphate + ceramide-2' (C26) + 2 H+  (cytoplasm)
   Genes: ISC1
   Note: model.S(602,514) curated (PR #222)

67. IPS phospholipase C
   H2O + inositol-P-ceramide B (C24) -> 1D-myo-inositol 1-phosphate + ceramide-2 (C24) + 2 H+  (cytoplasm)
   Genes: ISC1
   Note: model.S(602,515) curated (PR #222)

68. IPS phospholipase C
   H2O + inositol-P-ceramide B (C26) -> 1D-myo-inositol 1-phosphate + ceramide-2 (C26) + 2 H+  (cytoplasm)
   Genes: ISC1
   Note: model.S(602,516) curated (PR #222)

69. IPS phospholipase C
   H2O + inositol-P-ceramide C (C24) -> 1D-myo-inositol 1-phosphate + ceramide-3 (C24) + 2 H+  (cytoplasm)
   Genes: ISC1
   Note: model.S(602,517) curated (PR #222)

70. IPS phospholipase C
   H2O + inositol-P-ceramide C (C26) -> 1D-myo-inositol 1-phosphate + ceramide-3 (C26) + 2 H+  (cytoplasm)
   Genes: ISC1
   Note: model.S(602,518) curated (PR #222)

71. IPS phospholipase C
   H2O + inositol-P-ceramide D (C24) -> 1D-myo-inositol 1-phosphate + ceramide-4 (C24) + 2 H+  (cytoplasm)
   Genes: ISC1
   Note: model.S(602,519) curated (PR #222)

72. IPS phospholipase C
   H2O + inositol-P-ceramide D (C26) -> 1D-myo-inositol 1-phosphate + ceramide-4 (C26) + 2 H+  (cytoplasm)
   Genes: ISC1
   Note: model.S(602,520) curated (PR #222)

73. Phytosphingosine phosphate lyase
   phytosphingosine 1-phosphate -> 2-hydroxyhexadecanal + O-phosphoethanolamine  (cytoplasm)
   Genes: DPL1

74. sphinganine phosphate lyase
   sphinganine 1-phosphate -> hexadecanal + O-phosphoethanolamine  (cytoplasm)
   Genes: DPL1

75. sphingoid base-phosphate phosphatase (phytosphingosine 1-phosphate)
   H2O + phytosphingosine 1-phosphate -> phosphate + phytosphingosine  (cytoplasm)
   Genes: LCB3 or YSR3

76. sphingoid base-phosphate phosphatase (sphinganine 1-phosphatase)
   H2O + sphinganine 1-phosphate -> phosphate + sphinganine  (cytoplasm)
   Genes: LCB3 or YSR3

77. phytosphingosine synthesis
   H+ + NADPH + oxygen + sphinganine -> H2O + NADP(+) + phytosphingosine  (cytoplasm)
   Genes: SUR2
   Note: MetaNetX ID curated (PR #220) | alternative MetaNetX ID MNXR110321 (PR #220)